# Steroid biosynthesis - Paraburkholderia phytofirmans OLGA172
KEGG pathway buz00100
Organism: Paraburkholderia phytofirmans OLGA172 (Prokaryotes > Bacteria > Betaproteobacteria > Paraburkholderia)
Projected from a reference pathway through KEGG orthologs, so not all of it need apply to this organism.
Class: Metabolism > Lipid metabolism

## Reactions
- trans,trans-Farnesyl diphosphate => Presqualene diphosphate. 2 trans,trans-Farnesyl diphosphate <=> Diphosphate + Presqualene diphosphate (R00702, EC 2.5.1.21). Catalysed by farnesyl-diphosphate farnesyltransferase: AYM40_22630.
- Presqualene diphosphate => Squalene. Presqualene diphosphate + NADPH + H+ <=> Diphosphate + Squalene + NADP+ (R02872, EC 2.5.1.21). Catalysed by farnesyl-diphosphate farnesyltransferase: AYM40_22630.
